iCTH669 (maranasgroup/iCTH669): Glutamate metabolism
Organism: an organism or community that the file does not name
4 reactions and 21 genes.
The model file names no subsystems; reactions are grouped by the subsystem or pathway that their identifiers have in BiGG, VMH, KEGG or MetaCyc, so a group may be only a fragment of its pathway.

1. Glutamate dehydrogenase (NADP) (GLUDy), EC 1.4.1.3, 1.4.1.4
   L Glutamate c + H2O_c + NADP_c <-> 2 Oxoglutarate c + H plus c + NADPH_c + NH3_c  (cytosol)
   Genes: GenBank_Glu/Leu/Phe/Val_dehydrogenase_Clo1313_1847

2. Glutamine synthetase (GLNS), EC 6.3.1.2
   ATP_c + L Glutamate c + NH3_c -> ADP_c + L Glutamine c + H plus c + Phosphate_c  (cytosol)
   Genes: GenBank_glutamine_synthetase_catalytic_region_Clo1313_1357 or GenBank_glutamine_synthetase,_type_I_Clo1313_2031 or GenBank_glutamine_synthetase_catalytic_region_Clo1313_2038 or GenBank_glutamine_synthetase_catalytic_region_Clo1313_2303

3. Glutamyl-tRNA(Gln) amidotransferase (GLNTRAT), EC 6.3.5.7
   ATP_c + L Glutamine c + glutrnagln_c + H2O_c -> ADP_c + Gln tRNAGln c + L Glutamate c + H plus c + Phosphate_c  (cytosol)
   Genes: GenBank_glutamyl__tRNAGln_amidotransferase,_A_subunit_Clo1313_1182 or GenBank_glutamyl__tRNAGln_amidotransferase,_A_subunit_Clo1313_2305 or GenBank_glutamyl__tRNAGln_amidotransferase,_B_subunit_Clo1313_1183 or GenBank_glutamyl__tRNAGln_amidotransferase,_B_subunit_Clo1313_2304

4. Glutaminase (GLUN), EC 1.4.1.13, 1.4.1.14, 1.4.7.1, 2.6.1.123, 3.5.1.2, 3.5.1.38, 4.3.2.10, 4.3.3.6, 6.3.4.2, 6.3.5.2, 6.3.5.4, 6.3.5.5, 6.3.5.13
   L Glutamine c + H2O_c -> L Glutamate c + NH3_c  (cytosol)
   Genes: GenBank_imidazole_glycerol_phosphate_synthase,_glutamine_amidotransferase_subunit_Clo1313_0427 or GenBank_imidazoleglycerol_phosphate_synthase,_cyclase_subunit_Clo1313_0429 or GenBank_glutamate_synthase_NADPH,_homotetrameric_Clo1313_1849 or GenBank_CobB/CobQ_domain_protein_glutamine_amidotransferase_Clo1313_1781 or GenBank_CTP_synthase_Clo1313_2597 or GenBank_domain_of_unknown_function_DUF1727_Clo1313_1780 or GenBank_GMP_synthase,_large_subunit_Clo1313_1846 or GenBank_asparagine_synthase_glutamine__hydrolyzing_Clo1313_1681 or GenBank_carbamoyl__phosphate_synthase,_small_subunit_Clo1313_1267 or GenBank_carbamoyl__phosphate_synthase,_large_subunit_Clo1313_1268 or GenBank_carbamoyl__phosphate_synthase,_small_subunit_Clo1313_2559 or GenBank_carbamoyl__phosphate_synthase,_large_subunit_Clo1313_2560